# Ubiquinone and other terpenoid-quinone biosynthesis - Psychrobacillus sp. INOP01
KEGG pathway psyb00130
Organism: Psychrobacillus sp. INOP01 (Prokaryotes > Bacteria > Bacilli > Psychrobacillus)
Genes are placed on KEGG's reference pathway by orthology. The organism may not use every step.
Class: Metabolism > Metabolism of cofactors and vitamins

Menaquinone biosynthesis, chorismate (+ polyprenyl-PP) => menaquinol (module M00116, partly present)
1. Chorismate <=> Isochorismate (R01717, EC 5.4.4.2). Catalysed by menaquinone-specific isochorismate synthase: KD050_04025.
2. Isochorismate => 2-Succinyl-5-enolpyruvyl-6-hydroxy-3-cyclohexene-1-carboxylate. Isochorismate + 2-Oxoglutarate <=> 2-Succinyl-5-enolpyruvyl-6-hydroxy-3-cyclohexene-1-carboxylate + CO2 (R08165, EC 2.2.1.9). Catalysed by 2-succinyl-5-enolpyruvyl-6-hydroxy-3-cyclohexene-1-carboxylate synthase: menD (KD050_04020).
3. 2-Succinyl-5-enolpyruvyl-6-hydroxy-3-cyclohexene-1-carboxylate => (1R,6R)-6-Hydroxy-2-succinylcyclohexa-2,4-diene-1-carboxylate. 2-Succinyl-5-enolpyruvyl-6-hydroxy-3-cyclohexene-1-carboxylate <=> (1R,6R)-6-Hydroxy-2-succinylcyclohexa-2,4-diene-1-carboxylate + Pyruvate (R08166, EC 4.2.99.20). Catalysed by 2-succinyl-6-hydroxy-2,4-cyclohexadiene-1-carboxylate synthase: menH (KD050_04015).
4. (1R,6R)-6-Hydroxy-2-succinylcyclohexa-2,4-diene-1-carboxylate => 2-Succinylbenzoate. 2-Succinylbenzoate + H2O <=> (1R,6R)-6-Hydroxy-2-succinylcyclohexa-2,4-diene-1-carboxylate (R04031, EC 4.2.1.113). Catalysed by o-succinylbenzoate synthase: menC (KD050_15855).
5. 2-Succinylbenzoate => 2-Succinylbenzoyl-CoA. ATP + 2-Succinylbenzoate + CoA <=> AMP + Diphosphate + 2-Succinylbenzoyl-CoA (R04030, EC 6.2.1.26). Catalysed by o-succinylbenzoate---CoA ligase: KD050_04005.
6. 2-Succinylbenzoyl-CoA <=> 1,4-Dihydroxy-2-naphthoyl-CoA. 2-Succinylbenzoyl-CoA <=> 1,4-Dihydroxy-2-naphthoyl-CoA + H2O (R07263, EC 4.1.3.36). Catalysed by naphthoate synthase: menB (KD050_04010).
7. 1,4-Dihydroxy-2-naphthoyl-CoA => 1,4-Dihydroxy-2-naphthoate. Reaction R07262. No gene is listed for this step.
8. 1,4-Dihydroxy-2-naphthoate + all-trans-Polyprenyl diphosphate => Demethylmenaquinol. all-trans-Polyprenyl diphosphate + 1,4-Dihydroxy-2-naphthoate <=> Demethylmenaquinol + Diphosphate + CO2 (R10757, EC 2.5.1.74). Catalysed by 1,4-dihydroxy-2-naphthoate polyprenyltransferase: KD050_04030.
9. Demethylmenaquinol => Menaquinol. Demethylmenaquinol + S-Adenosyl-L-methionine <=> Menaquinol + S-Adenosyl-L-homocysteine (R09736, EC 2.1.1.163). Catalysed by demethylmenaquinone methyltransferase / 2-methoxy-6-polyprenyl-1,4-benzoquinol methylase: KD050_19395.

Further reactions
- 2-Methoxy-6-all-trans-polyprenyl-1,4-benzoquinol => 5-Methoxy-2-methyl-3-(all-trans-polyprenyl)benzene-1,4-diol. S-Adenosyl-L-methionine + 2-Methoxy-6-all-trans-polyprenyl-1,4-benzoquinol <=> S-Adenosyl-L-homocysteine + 5-Methoxy-2-methyl-3-(all-trans-polyprenyl)benzene-1,4-diol (R09737, EC 2.1.1.201). Catalysed by demethylmenaquinone methyltransferase / 2-methoxy-6-polyprenyl-1,4-benzoquinol methylase: KD050_19395.
- Phylloquinone => Phylloquinol. Phylloquinone + NADH + H+ <=> Phylloquinol + NAD+ (R03816, EC 1.6.5.2). Catalysed by NAD(P)H dehydrogenase (quinone): KD050_07845.
- Menaquinone => Menaquinol. Menaquinone + H+ + NADH <=> Menaquinol + NAD+ (R02964, EC 1.6.5.2). Catalysed by NAD(P)H dehydrogenase (quinone): KD050_07845.
- 2-Polyprenyl-6-methoxy-1,4-benzoquinone + S-Adenosyl-L-methionine <=> 2-Polyprenyl-3-methyl-6-methoxy-1,4-benzoquinone + S-Adenosyl-L-homocysteine (R08774). Catalysed by demethylmenaquinone methyltransferase / 2-methoxy-6-polyprenyl-1,4-benzoquinol methylase: KD050_19395.
